One subsystem of 118 (SBRG/bigg_models), a genome-scale metabolic model of an organism or community that the file does not name: 246 reactions and 24 genes (part 1 of 2).

reaction | equation | compartment | EC | gene rule | PMID
Acyl-(acyl carrier protein):phosphate acyltransferase (C12:0) | Dodecanoyl-ACP (n-C12:0ACP) + H+ + Phosphate => acyl carrier protein + Dodecanoly-phosphate (n-C12:0) | cytosol | - | B21_01098 and B21_01094 | -
Acyl-phosphate:glycerol-3-phosphate acyltransferase (C12:0) | Glycerol 3-phosphate + Dodecanoly-phosphate (n-C12:0) => 1-dodecanoyl-sn-glycerol 3-phosphate + H+ + Phosphate | cytosol | - | B21_02879 | -
1-tetradecanoyl-sn-glycerol 3-phosphate O-acyltransferase (n-C12:0) | Dodecanoyl-ACP (n-C12:0ACP) + 1-dodecanoyl-sn-glycerol 3-phosphate => 1,2-didodecanoyl-sn-glycerol 3-phosphate + acyl carrier protein | cytosol | 2.3.1.51 | B21_02840 | -
CDP-diacylglycerol synthetase (n-C12:0) | CTP + 1,2-didodecanoyl-sn-glycerol 3-phosphate + H+ => CDP-1,2-didodecanoylglycerol + Diphosphate | cytosol | 2.7.7.41 | B21_00172 | -
CDP-Diacylglycerol pyrophostatase (n-C12:0) | CDP-1,2-didodecanoylglycerol + H2O => CMP + 1,2-didodecanoyl-sn-glycerol 3-phosphate + 2 H+ | cytosol | 3.6.1.26 | B21_03752 | -
Phosphatidate phosphatase (n-C12:0) | H2O + 1,2-didodecanoyl-sn-glycerol 3-phosphate => Phosphate + 1,2-Diacyl-sn-glycerol (didodecanoyl, n-C12:0) | cytosol | - | B21_01266 | -
Diacylglycerol kinase (n-C12:0) | ATP + 1,2-Diacyl-sn-glycerol (didodecanoyl, n-C12:0) => ADP + 1,2-didodecanoyl-sn-glycerol 3-phosphate + H+ | cytosol | - | B21_03874 | -
Phosphatidylglycerol synthase (n-C12:0) | CDP-1,2-didodecanoylglycerol + Glycerol 3-phosphate => CMP + Phosphatidylglycerophosphate (didodecanoyl, n-C12:0) + H+ | cytosol | 2.7.8.5 | B21_01866 | -
Phosphatidylglycerol phosphate phosphatase (n-C14:0) | Phosphatidylglycerophosphate (didodecanoyl, n-C12:0) + H2O => Phosphatidylglycerol (didodecanoyl, n-C12:0) + Phosphate | cytosol | 3.1.3.27 | B21_01266 or B21_00370 | -
Lysophospholipase L2 (acyltransferase, 2-acyl-glycerophosphoethanolamine, n-C12:0) | Phosphatidylglycerol (didodecanoyl, n-C12:0) + 2-Acyl-sn-glycero-3-phosphoethanolamine (n-C12:0) => sn-Glycero-3-phosphoethanolamine + acyl phosphatidylglycerol (n-C12:0) | cytosol | - | B21_03653 | -
Glycerophosphodiester phosphodiesterase (Glycerophosphoethanolamine) | sn-Glycero-3-phosphoethanolamine + H2O => Ethanolamine + Glycerol 3-phosphate + H+ | cytosol | 3.1.4.2, 3.1.4.46 | B21_03251 | -
Acyl-phosphate:glycerol-3-phosphate acyltransferase (C14:0) | Tetradecanoyl-phosphate (n-C14:0) + Glycerol 3-phosphate => 1-tetradecanoyl-sn-glycerol 3-phosphate + H+ + Phosphate | cytosol | - | B21_02879 | -
1-tetradecanoyl-sn-glycerol 3-phosphate O-acyltransferase (n-C14:0) | Myristoyl-ACP (n-C14:0ACP) + 1-tetradecanoyl-sn-glycerol 3-phosphate => acyl carrier protein + 1,2-ditetradecanoyl-sn-glycerol 3-phosphate | cytosol | 2.3.1.51 | B21_02840 | -
CDP-diacylglycerol synthetase (n-C14:0) | CTP + H+ + 1,2-ditetradecanoyl-sn-glycerol 3-phosphate => Diphosphate + CDP-1,2-ditetradecanoylglycerol | cytosol | 2.7.7.41 | B21_00172 | -
CDP-Diacylglycerol pyrophostatase (n-C14:0) | H2O + CDP-1,2-ditetradecanoylglycerol => 2 H+ + 1,2-ditetradecanoyl-sn-glycerol 3-phosphate + CMP | cytosol | 3.6.1.26 | B21_03752 | -
Phosphatidate phosphatase (n-C14:0) | 1,2-ditetradecanoyl-sn-glycerol 3-phosphate + H2O => 1,2-Diacyl-sn-glycerol (ditetradecanoyl, n-C14:0) + Phosphate | cytosol | - | B21_01266 | -
Diacylglycerol kinase (n-C14:0) | ATP + 1,2-Diacyl-sn-glycerol (ditetradecanoyl, n-C14:0) => ADP + H+ + 1,2-ditetradecanoyl-sn-glycerol 3-phosphate | cytosol | - | B21_03874 | -
Phosphatidylglycerol synthase (n-C14:0) | Glycerol 3-phosphate + CDP-1,2-ditetradecanoylglycerol => Phosphatidylglycerophosphate (ditetradecanoyl, n-C14:0) + H+ + CMP | cytosol | - | B21_01866 | -
Phosphatidylglycerol phosphate phosphatase (n-C14:0) | H2O + Phosphatidylglycerophosphate (ditetradecanoyl, n-C14:0) => Phosphate + Phosphatidylglycerol (ditetradecanoyl, n-C14:0) | cytosol | - | B21_01266 or B21_00370 | -
Lysophospholipase L2 (acyltransferase, 2-acyl-glycerophosphoethanolamine, n-C14:0) | Phosphatidylglycerol (ditetradecanoyl, n-C14:0) + 2-Acyl-sn-glycero-3-phosphoethanolamine (n-C14:0) => acyl phosphatidylglycerol (n-C14:0) + sn-Glycero-3-phosphoethanolamine | cytosol | - | B21_03653 | -
Lysophospholipase L2 (acyltransferase, 2-acyl-glycerophosphoglycerol, n-C14:0) | Phosphatidylglycerol (ditetradecanoyl, n-C14:0) + 2-Acyl-sn-glycero-3-phosphoglycerol (n-C14:0) => acyl phosphatidylglycerol (n-C14:0) + Glycerophosphoglycerol | cytosol | - | B21_03653 | -
Glycerophosphodiester phosphodiesterase (Glycerophosphoglycerol) | Glycerophosphoglycerol + H2O => Glycerol + Glycerol 3-phosphate + H+ | cytosol | 3.1.4.46 | B21_03251 | -
Acyl-phosphate:glycerol-3-phosphate acyltransferase (C14:1) | Tetradecanoyl-phosphate (n-C14:1) + Glycerol 3-phosphate => 1-tetradec-7-enoyl-sn-glycerol 3-phosphate + H+ + Phosphate | cytosol | - | B21_02879 | -
1-tetradec-7-enoyl-sn-glycerol 3-phosphate O-acyltransferase (n-C14:1) | 1-tetradec-7-enoyl-sn-glycerol 3-phosphate + cis-tetradec-7-enoyl-[acyl-carrier protein] (n-C14:1) => acyl carrier protein + 1,2-ditetradec-7-enoyl-sn-glycerol 3-phosphate | cytosol | 2.3.1.51 | B21_02840 | -
CDP-diacylglycerol synthetase (n-C14:1) | 1,2-ditetradec-7-enoyl-sn-glycerol 3-phosphate + CTP + H+ => Diphosphate + CDP-1,2-ditetradec-7-enoylglycerol | cytosol | 2.7.7.41 | B21_00172 | -
CDP-Diacylglycerol pyrophostatase (n-C14:1) | CDP-1,2-ditetradec-7-enoylglycerol + H2O => CMP + 2 H+ + 1,2-ditetradec-7-enoyl-sn-glycerol 3-phosphate | cytosol | 3.6.1.26 | B21_03752 | -
Phosphatidate phosphatase (n-C14:1) | H2O + 1,2-ditetradec-7-enoyl-sn-glycerol 3-phosphate => Phosphate + 1,2-Diacyl-sn-glycerol (ditetradec-7-enoyl, n-C14:1) | cytosol | - | B21_01266 | -
Diacylglycerol kinase (n-C14:1) | ATP + 1,2-Diacyl-sn-glycerol (ditetradec-7-enoyl, n-C14:1) => 1,2-ditetradec-7-enoyl-sn-glycerol 3-phosphate + ADP + H+ | cytosol | - | B21_03874 | -
Phosphatidylglycerol synthase (n-C14:1) | CDP-1,2-ditetradec-7-enoylglycerol + Glycerol 3-phosphate => CMP + H+ + Phosphatidylglycerophosphate (ditetradec-7-enoyl, n-C14:1) | cytosol | - | B21_01866 | -
Phosphatidylglycerol phosphate phosphatase (n-C14:1) | Phosphatidylglycerophosphate (ditetradec-7-enoyl, n-C14:1) + H2O => Phosphatidylglycerol (ditetradec-7-enoyl, n-C14:1) + Phosphate | cytosol | - | B21_01266 or B21_00370 | -
Lysophospholipase L2 (acyltransferase, 2-acyl-glycerophosphoethanolamine, n-C14:1) | 2-Acyl-sn-glycero-3-phosphoethanolamine (n-C14:1) + Phosphatidylglycerol (ditetradec-7-enoyl, n-C14:1) => sn-Glycero-3-phosphoethanolamine + acyl phosphatidylglycerol (n-C14:1) | cytosol | - | B21_03653 | -
Lysophospholipase L2 (acyltransferase, 2-acyl-glycerophosphoglycerol, n-C14:1) | 2-Acyl-sn-glycero-3-phosphoglycerol (n-C14:1) + Phosphatidylglycerol (ditetradec-7-enoyl, n-C14:1) => Glycerophosphoglycerol + acyl phosphatidylglycerol (n-C14:1) | cytosol | - | B21_03653 | -
Phosphatidylserine syntase (n-C14:1) | CDP-1,2-ditetradec-7-enoylglycerol + L-Serine => CMP + phosphatidylserine (ditetradec-7-enoyl, n-C14:1) + H+ | cytosol | - | B21_02443 | -
Phosphatidylserine decarboxylase (n-C14:1) | phosphatidylserine (ditetradec-7-enoyl, n-C14:1) + H+ => phosphatidylethanolamine (ditetradec-7-enoyl, n-C14:1) + CO2 | cytosol | - | B21_03992 | -
Acyl-phosphate:glycerol-3-phosphate acyltransferase (C16:0) | Glycerol 3-phosphate + Hexadecanoyl-phosphate (n-C16:0) => 1-hexadecanoyl-sn-glycerol 3-phosphate + H+ + Phosphate | cytosol | - | B21_02879 | -
1-hexadecanoyl-sn-glycerol 3-phosphate O-acyltransferase (n-C16:0) | Palmitoyl-ACP (n-C16:0ACP) + 1-hexadecanoyl-sn-glycerol 3-phosphate => acyl carrier protein + 1,2-dihexadecanoyl-sn-glycerol 3-phosphate | cytosol | 2.3.1.51 | B21_02840 | -
CDP-diacylglycerol synthetase (n-C16:0) | 1,2-dihexadecanoyl-sn-glycerol 3-phosphate + CTP + H+ => Diphosphate + CDP-1,2-dihexadecanoylglycerol | cytosol | 2.7.7.41 | B21_00172 | -
CDP-Diacylglycerol pyrophostatase (n-C16:0) | CDP-1,2-dihexadecanoylglycerol + H2O => 1,2-dihexadecanoyl-sn-glycerol 3-phosphate + CMP + 2 H+ | cytosol | 3.6.1.26 | B21_03752 | -
Phosphatidate phosphatase (n-C16:0) | H2O + 1,2-dihexadecanoyl-sn-glycerol 3-phosphate => 1,2-Diacyl-sn-glycerol (dihexadecanoyl, n-C16:0) + Phosphate | cytosol | 3.1.3.4 | B21_01266 | -
Diacylglycerol kinase (n-C16:0) | ATP + 1,2-Diacyl-sn-glycerol (dihexadecanoyl, n-C16:0) => 1,2-dihexadecanoyl-sn-glycerol 3-phosphate + H+ + ADP | cytosol | 2.7.1.107 | B21_03874 | -
Phosphatidylglycerol synthase (n-C16:0) | Glycerol 3-phosphate + CDP-1,2-dihexadecanoylglycerol => CMP + Phosphatidylglycerophosphate (dihexadecanoyl, n-C16:0) + H+ | cytosol | 2.7.8.5 | B21_01866 | -
Phosphatidylglycerol phosphate phosphatase (n-C16:0) | H2O + Phosphatidylglycerophosphate (dihexadecanoyl, n-C16:0) => Phosphate + Phosphatidylglycerol (dihexadecanoyl, n-C16:0) | cytosol | 3.1.3.27 | B21_00370 or B21_01266 | -
Lysophospholipase L2 (acyltransferase, 2-acyl-glycerophosphoethanolamine, n-C16:0) | Phosphatidylglycerol (dihexadecanoyl, n-C16:0) + 2-Acyl-sn-glycero-3-phosphoethanolamine (n-C16:0) => acyl phosphatidylglycerol (n-C16:0) + sn-Glycero-3-phosphoethanolamine | cytosol | - | B21_03653 | -
Lysophospholipase L2 (acyltransferase, 2-acyl-glycerophosphoglycerol, n-C16:0) | Phosphatidylglycerol (dihexadecanoyl, n-C16:0) + 2-Acyl-sn-glycero-3-phosphoglycerol (n-C16:0) => Glycerophosphoglycerol + acyl phosphatidylglycerol (n-C16:0) | cytosol | - | B21_03653 | -
Phosphatidylserine syntase (n-C16:0) | CDP-1,2-dihexadecanoylglycerol + L-Serine => CMP + phosphatidylserine (dihexadecanoyl, n-C16:0) + H+ | cytosol | 2.7.8.8 | B21_02443 | -
Phosphatidylserine decarboxylase (n-C16:0) | H+ + phosphatidylserine (dihexadecanoyl, n-C16:0) => CO2 + phosphatidylethanolamine (dihexadecanoyl, n-C16:0) | cytosol | 4.1.1.65 | B21_03992 | -
Acyl-phosphate:glycerol-3-phosphate acyltransferase (C16:1) | Glycerol 3-phosphate + Hexadecanoyl-phosphate (n-C16:1) => 1-hexadec-9-enoyl-sn-glycerol 3-phosphate + H+ + Phosphate | cytosol | - | B21_02879 | -
1-hexadec-7-enoyl-sn-glycerol 3-phosphate O-acyltransferase (n-C16:1) | cis-hexadec-9-enoyl-[acyl-carrier protein] (n-C16:1) + 1-hexadec-9-enoyl-sn-glycerol 3-phosphate => acyl carrier protein + 1,2-dihexadec-9-enoyl-sn-glycerol 3-phosphate | cytosol | 2.3.1.51 | B21_02840 | -
CDP-diacylglycerol synthetase (n-C16:1) | CTP + H+ + 1,2-dihexadec-9-enoyl-sn-glycerol 3-phosphate => Diphosphate + CDP-1,2-dihexadec-9-enoylglycerol | cytosol | 2.7.7.41 | B21_00172 | -
CDP-Diacylglycerol pyrophostatase (n-C16:1) | CDP-1,2-dihexadec-9-enoylglycerol + H2O => CMP + 1,2-dihexadec-9-enoyl-sn-glycerol 3-phosphate + 2 H+ | cytosol | 3.6.1.26 | B21_03752 | -
Phosphatidate phosphatase (n-C16:1) | 1,2-dihexadec-9-enoyl-sn-glycerol 3-phosphate + H2O => Phosphate + 1,2-Diacyl-sn-glycerol (dihexadec-9-enoyl, n-C16:1) | cytosol | - | B21_01266 | -
Diacylglycerol kinase (n-C16:1) | ATP + 1,2-Diacyl-sn-glycerol (dihexadec-9-enoyl, n-C16:1) => ADP + H+ + 1,2-dihexadec-9-enoyl-sn-glycerol 3-phosphate | cytosol | - | B21_03874 | -
Phosphatidylglycerol synthase (n-C16:1) | CDP-1,2-dihexadec-9-enoylglycerol + Glycerol 3-phosphate => CMP + Phosphatidylglycerophosphate (dihexadec-9-enoyl, n-C16:1) + H+ | cytosol | 2.7.8.5 | B21_01866 | -
Phosphatidylglycerol phosphate phosphatase (n-C16:1) | H2O + Phosphatidylglycerophosphate (dihexadec-9-enoyl, n-C16:1) => Phosphate + Phosphatidylglycerol (dihexadec-9-enoyl, n-C16:1) | cytosol | 3.1.3.27 | B21_01266 or B21_00370 | -
Cyclopropane fatty acid synthase (Phosphatidylglycerol, n-C16:0) | Phosphatidylglycerol (dihexadec-9-enoyl, n-C16:1) + 2 S-Adenosyl-L-methionine => cyclopropane phosphatidylglycerol (dihexadec-9,10-cyclo-anoyl, n-C16:0 cyclo) + 2 S-Adenosyl-L-homocysteine + 2 H+ | cytosol | 2.1.1.79 | B21_01622 | -
Lysophospholipase L2 (acyltransferase, 2-acyl-glycerophosphoethanolamine, n-C16:1) | Phosphatidylglycerol (dihexadec-9-enoyl, n-C16:1) + 2-Acyl-sn-glycero-3-phosphoethanolamine (n-C16:1) => acyl phosphatidylglycerol (n-C16:1) + sn-Glycero-3-phosphoethanolamine | cytosol | - | B21_03653 | -
Lysophospholipase L2 (acyltransferase, 2-acyl-glycerophosphoglycerol, n-C16:1) | Phosphatidylglycerol (dihexadec-9-enoyl, n-C16:1) + 2-Acyl-sn-glycero-3-phosphoglycerol (n-C16:1) => acyl phosphatidylglycerol (n-C16:1) + Glycerophosphoglycerol | cytosol | - | B21_03653 | -
Phosphatidylserine syntase (n-C16:1) | CDP-1,2-dihexadec-9-enoylglycerol + L-Serine => CMP + phosphatidylserine (dihexadec-9-enoyl, n-C16:1) + H+ | cytosol | 2.7.8.8 | B21_02443 | -
Phosphatidylserine decarboxylase (n-C16:1) | phosphatidylserine (dihexadec-9-enoyl, n-C16:1) + H+ => CO2 + phosphatidylethanolamine (dihexadec-9enoyl, n-C16:1) | cytosol | 4.1.1.65 | B21_03992 | -
Cyclopropane fatty acid synthase (Phosphatidylethanolamine, n-C16:0) | 2 S-Adenosyl-L-methionine + phosphatidylethanolamine (dihexadec-9enoyl, n-C16:1) => 2 H+ + 2 S-Adenosyl-L-homocysteine + cyclopropane phosphatidylethanolamine (dihexadec-9,10-cyclo-anoyl, n-C16:0 cyclo) | cytosol | 2.1.1.79 | B21_01622 | -
Acyl-phosphate:glycerol-3-phosphate acyltransferase (C18:0) | Octadecanoyl-phosphate (n-C18:0) + Glycerol 3-phosphate => 1-octadecanoyl-sn-glycerol 3-phosphate + H+ + Phosphate | cytosol | - | B21_02879 | -
1-octadecanoyl-sn-glycerol 3-phosphate O-acyltransferase (n-C18:0) | 1-octadecanoyl-sn-glycerol 3-phosphate + Octadecanoyl-ACP (n-C18:0ACP) => acyl carrier protein + 1,2-dioctadecanoyl-sn-glycerol 3-phosphate | cytosol | 2.3.1.51 | B21_02840 | -
CDP-diacylglycerol synthetase (n-C18:0) | 1,2-dioctadecanoyl-sn-glycerol 3-phosphate + CTP + H+ => CDP-1,2-dioctadecanoylglycerol + Diphosphate | cytosol | 2.7.7.41 | B21_00172 | -
CDP-Diacylglycerol pyrophostatase (n-C18:0) | CDP-1,2-dioctadecanoylglycerol + H2O => CMP + 1,2-dioctadecanoyl-sn-glycerol 3-phosphate + 2 H+ | cytosol | 3.6.1.26 | B21_03752 | -
Phosphatidate phosphatase (n-C18:0) | H2O + 1,2-dioctadecanoyl-sn-glycerol 3-phosphate => 1,2-Diacyl-sn-glycerol (dioctadecanoyl, n-C18:0) + Phosphate | cytosol | - | B21_01266 | -
Diacylglycerol kinase (n-C18:0) | ATP + 1,2-Diacyl-sn-glycerol (dioctadecanoyl, n-C18:0) => ADP + 1,2-dioctadecanoyl-sn-glycerol 3-phosphate + H+ | cytosol | - | B21_03874 | -
Phosphatidylglycerol synthase (n-C18:0) | CDP-1,2-dioctadecanoylglycerol + Glycerol 3-phosphate => Phosphatidylglycerophosphate (dioctadecanoyl, n-C18:0) + CMP + H+ | cytosol | 2.7.8.5 | B21_01866 | -
Phosphatidylglycerol phosphate phosphatase (n-C18:0) | Phosphatidylglycerophosphate (dioctadecanoyl, n-C18:0) + H2O => Phosphate + Phosphatidylglycerol (dioctadecanoyl, n-C18:0) | cytosol | 3.1.3.27 | B21_00370 or B21_01266 | -
Lysophospholipase L2 (acyltransferase, 2-acyl-glycerophosphoethanolamine, n-C18:0) | Phosphatidylglycerol (dioctadecanoyl, n-C18:0) + 2-Acyl-sn-glycero-3-phosphoethanolamine (n-C18:0) => acyl phosphatidylglycerol (n-C18:0) + sn-Glycero-3-phosphoethanolamine | cytosol | - | B21_03653 | -
Lysophospholipase L2 (acyltransferase, 2-acyl-glycerophosphoglycerol, n-C18:0) | 2-Acyl-sn-glycero-3-phosphoglycerol (n-C18:0) + Phosphatidylglycerol (dioctadecanoyl, n-C18:0) => Glycerophosphoglycerol + acyl phosphatidylglycerol (n-C18:0) | cytosol | - | B21_03653 | -
Phosphatidylserine syntase (n-C18:0) | CDP-1,2-dioctadecanoylglycerol + L-Serine => CMP + phosphatidylserine (dioctadecanoyl, n-C18:0) + H+ | cytosol | 2.7.8.8 | B21_02443 | -
Phosphatidylserine decarboxylase (n-C18:0) | phosphatidylserine (dioctadecanoyl, n-C18:0) + H+ => phosphatidylethanolamine (dioctadecanoyl, n-C18:0) + CO2 | cytosol | 4.1.1.65 | B21_03992 | -
Acyl-phosphate:glycerol-3-phosphate acyltransferase (C18:1) | Octadecanoyl-phosphate (n-C18:1) + Glycerol 3-phosphate => H+ + Phosphate + 1-octadec-11-enoyl-sn-glycerol 3-phosphate | cytosol | - | B21_02879 | -
1-octadec-7-enoyl-sn-glycerol 3-phosphate O-acyltransferase (n-C18:1) | 1-octadec-11-enoyl-sn-glycerol 3-phosphate + cis-octadec-11-enoyl-[acyl-carrier protein] (n-C18:1) => 1,2-dioctadec-11-enoyl-sn-glycerol 3-phosphate + acyl carrier protein | cytosol | 2.3.1.51 | B21_02840 | -
CDP-diacylglycerol synthetase (n-C18:1) | CTP + H+ + 1,2-dioctadec-11-enoyl-sn-glycerol 3-phosphate => Diphosphate + CDP-1,2-dioctadec-11-enoylglycerol | cytosol | 2.7.7.41 | B21_00172 | -
CDP-Diacylglycerol pyrophostatase (n-C18:1) | H2O + CDP-1,2-dioctadec-11-enoylglycerol => CMP + 2 H+ + 1,2-dioctadec-11-enoyl-sn-glycerol 3-phosphate | cytosol | 3.6.1.26 | B21_03752 | -
Phosphatidate phosphatase (n-C18:1) | H2O + 1,2-dioctadec-11-enoyl-sn-glycerol 3-phosphate => Phosphate + 1,2-Diacyl-sn-glycerol (dioctadec-11-enoyl, n-C18:1) | cytosol | - | B21_01266 | -
Diacylglycerol kinase (n-C18:1) | ATP + 1,2-Diacyl-sn-glycerol (dioctadec-11-enoyl, n-C18:1) => ADP + H+ + 1,2-dioctadec-11-enoyl-sn-glycerol 3-phosphate | cytosol | - | B21_03874 | -
Phosphatidylglycerol synthase (n-C18:1) | Glycerol 3-phosphate + CDP-1,2-dioctadec-11-enoylglycerol => CMP + H+ + Phosphatidylglycerophosphate (dioctadec-11-enoyl, n-C18:1) | cytosol | 2.7.8.5 | B21_01866 | -
Phosphatidylglycerol phosphate phosphatase (n-C18:1) | H2O + Phosphatidylglycerophosphate (dioctadec-11-enoyl, n-C18:1) => Phosphatidylglycerol (dioctadec-11-enoyl, n-C18:1) + Phosphate | cytosol | 3.1.3.27 | B21_01266 or B21_00370 | -
Cyclopropane fatty acid synthase (Phosphatidylglycerol, n-C18:0) | Phosphatidylglycerol (dioctadec-11-enoyl, n-C18:1) + 2 S-Adenosyl-L-methionine => cyclopropane phosphatidylglycerol (dioctadec-11,12-cyclo-anoyl, n-C18:0 cyclo) + 2 H+ + 2 S-Adenosyl-L-homocysteine | cytosol | 2.1.1.79 | B21_01622 | -
Lysophospholipase L2 (acyltransferase, 2-acyl-glycerophosphoethanolamine, n-C18:1) | 2-Acyl-sn-glycero-3-phosphoethanolamine (n-C18:1) + Phosphatidylglycerol (dioctadec-11-enoyl, n-C18:1) => sn-Glycero-3-phosphoethanolamine + acyl phosphatidylglycerol (n-C18:1) | cytosol | - | B21_03653 | -
Lysophospholipase L2 (acyltransferase, 2-acyl-glycerophosphoglycerol, n-C18:1) | Phosphatidylglycerol (dioctadec-11-enoyl, n-C18:1) + 2-Acyl-sn-glycero-3-phosphoglycerol (n-C18:1) => Glycerophosphoglycerol + acyl phosphatidylglycerol (n-C18:1) | cytosol | - | B21_03653 | -
Phosphatidylserine syntase (n-C18:1) | CDP-1,2-dioctadec-11-enoylglycerol + L-Serine => phosphatidylserine (dioctadec-11-enoyl, n-C18:1) + H+ + CMP | cytosol | 2.7.8.8 | B21_02443 | -
Phosphatidylserine decarboxylase (n-C18:1) | H+ + phosphatidylserine (dioctadec-11-enoyl, n-C18:1) => phosphatidylethanolamine (dioctadec-11-enoyl, n-C18:1) + CO2 | cytosol | 4.1.1.65 | B21_03992 | -
Cyclopropane fatty acid synthase (Phosphatidylethanolamine, n-C18:0) | phosphatidylethanolamine (dioctadec-11-enoyl, n-C18:1) + 2 S-Adenosyl-L-methionine => cyclopropane phosphatidylethanolamine (dioctadec-11,12-cyclo-anoyl, n-C18:0 cyclo) + 2 S-Adenosyl-L-homocysteine + 2 H+ | cytosol | 2.1.1.79 | B21_01622 | -
Glycerol-3-phosphate acyltransferase (C12:0) | Dodecanoyl-ACP (n-C12:0ACP) + Glycerol 3-phosphate => acyl carrier protein + 1-dodecanoyl-sn-glycerol 3-phosphate | cytosol | 2.3.1.15 | B21_01098 and B21_03873 | -
Glycerol-3-phosphate acyltransferase (C14:0) | Glycerol 3-phosphate + Myristoyl-ACP (n-C14:0ACP) => acyl carrier protein + 1-tetradecanoyl-sn-glycerol 3-phosphate | cytosol | 2.3.1.15 | B21_01098 and B21_03873 | -
Glycerol-3-phosphate acyltransferase (C14:1) | cis-tetradec-7-enoyl-[acyl-carrier protein] (n-C14:1) + Glycerol 3-phosphate => acyl carrier protein + 1-tetradec-7-enoyl-sn-glycerol 3-phosphate | cytosol | 2.3.1.15 | B21_01098 and B21_03873 | -
Glycerol-3-phosphate acyltransferase (C16:0) | Palmitoyl-ACP (n-C16:0ACP) + Glycerol 3-phosphate => 1-hexadecanoyl-sn-glycerol 3-phosphate + acyl carrier protein | cytosol | 2.3.1.15 | B21_01098 and B21_03873 | -
Glycerol-3-phosphate acyltransferase (C16:1) | cis-hexadec-9-enoyl-[acyl-carrier protein] (n-C16:1) + Glycerol 3-phosphate => acyl carrier protein + 1-hexadec-9-enoyl-sn-glycerol 3-phosphate | cytosol | 2.3.1.15 | B21_01098 and B21_03873 | -
Glycerol-3-phosphate acyltransferase (C18:0) | Glycerol 3-phosphate + Octadecanoyl-ACP (n-C18:0ACP) => 1-octadecanoyl-sn-glycerol 3-phosphate + acyl carrier protein | cytosol | 2.3.1.15 | B21_01098 and B21_03873 | -
Glycerol-3-phosphate acyltransferase (C18:1) | cis-octadec-11-enoyl-[acyl-carrier protein] (n-C18:1) + Glycerol 3-phosphate => acyl carrier protein + 1-octadec-11-enoyl-sn-glycerol 3-phosphate | cytosol | 2.3.1.15 | B21_01098 and B21_03873 | -
Phosphatidylserine syntase (n-C14:0) | CDP-1,2-ditetradecanoylglycerol + L-Serine => CMP + phosphatidylserine (ditetradecanoyl, n-C14:0) + H+ | cytosol | - | B21_02443 | -
Phosphatidylserine decarboxylase (n-C14:0) | phosphatidylserine (ditetradecanoyl, n-C14:0) + H+ => CO2 + phosphatidylethanolamine (ditetradecanoyl, n-C14:0) | cytosol | - | B21_03992 | -
Lysophospholipase L2 (acyltransferase, 2-acyl-glycerophosphoglycerol, n-C12:0) | Phosphatidylglycerol (didodecanoyl, n-C12:0) + 2-Acyl-sn-glycero-3-phosphoglycerol (n-C12:0) => Glycerophosphoglycerol + acyl phosphatidylglycerol (n-C12:0) | cytosol | - | B21_03653 | -
Phosphatidylserine syntase (n-C12:0) | CDP-1,2-didodecanoylglycerol + L-Serine => CMP + phosphatidylserine (didodecanoyl, n-C12:0) + H+ | cytosol | 2.7.8.8 | B21_02443 | -
Phosphatidylserine decarboxylase (n-C12:0) | H+ + phosphatidylserine (didodecanoyl, n-C12:0) => CO2 + phosphatidylethanolamine (didodecanoyl, n-C12:0) | cytosol | 4.1.1.65 | B21_03992 | -
Acylphosphatase (C12:0) | Dodecanoly-phosphate (n-C12:0) + H2O => Dodecanoate (n-C12:0) + Phosphate + 2 H+ | cytosol | - | B21_00979 | -
2-acyl-glycerophospho-ethanolamine acyltransferase (n-C12:0) | ATP + Dodecanoate (n-C12:0) + 2-Acyl-sn-glycero-3-phosphoethanolamine (n-C12:0) => AMP + Diphosphate + phosphatidylethanolamine (didodecanoyl, n-C12:0) | cytosol | - | B21_02645 | -
2-acyl-glycerophospho-glycerol acyltransferase (n-C12:0) | ATP + 2-Acyl-sn-glycero-3-phosphoglycerol (n-C12:0) + Dodecanoate (n-C12:0) => AMP + Phosphatidylglycerol (didodecanoyl, n-C12:0) + Diphosphate | cytosol | - | B21_02645 | -
Acyl-(acyl carrier protein):phosphate acyltransferase (C14:0) | H+ + Myristoyl-ACP (n-C14:0ACP) + Phosphate => acyl carrier protein + Tetradecanoyl-phosphate (n-C14:0) | cytosol | - | B21_01098 and B21_01094 | -
Acylphosphatase (C14:0) | Tetradecanoyl-phosphate (n-C14:0) + H2O => tetradecanoate (n-C14:0) + 2 H+ + Phosphate | cytosol | - | B21_00979 | -
2-acyl-glycerophospho-ethanolamine acyltransferase (n-C14:0) | tetradecanoate (n-C14:0) + ATP + 2-Acyl-sn-glycero-3-phosphoethanolamine (n-C14:0) => AMP + phosphatidylethanolamine (ditetradecanoyl, n-C14:0) + Diphosphate | cytosol | - | B21_02645 | -
2-acyl-glycerophospho-glycerol acyltransferase (n-C14:0) | ATP + tetradecanoate (n-C14:0) + 2-Acyl-sn-glycero-3-phosphoglycerol (n-C14:0) => AMP + Phosphatidylglycerol (ditetradecanoyl, n-C14:0) + Diphosphate | cytosol | - | B21_02645 | -
Acyl-(acyl carrier protein):phosphate acyltransferase (C14:1) | cis-tetradec-7-enoyl-[acyl-carrier protein] (n-C14:1) + H+ + Phosphate => Tetradecanoyl-phosphate (n-C14:1) + acyl carrier protein | cytosol | - | B21_01098 and B21_01094 | -
Acylphosphatase (C14:1) | Tetradecanoyl-phosphate (n-C14:1) + H2O => tetradecenoate (n-C14:1) + 2 H+ + Phosphate | cytosol | - | B21_00979 | -
2-acyl-glycerophospho-ethanolamine acyltransferase (n-C14:1) | ATP + tetradecenoate (n-C14:1) + 2-Acyl-sn-glycero-3-phosphoethanolamine (n-C14:1) => phosphatidylethanolamine (ditetradec-7-enoyl, n-C14:1) + Diphosphate + AMP | cytosol | - | B21_02645 | -
2-acyl-glycerophospho-glycerol acyltransferase (n-C14:1) | ATP + tetradecenoate (n-C14:1) + 2-Acyl-sn-glycero-3-phosphoglycerol (n-C14:1) => AMP + Phosphatidylglycerol (ditetradec-7-enoyl, n-C14:1) + Diphosphate | cytosol | - | B21_02645 | -
Acyl-(acyl carrier protein):phosphate acyltransferase (C16:0) | Palmitoyl-ACP (n-C16:0ACP) + H+ + Phosphate => acyl carrier protein + Hexadecanoyl-phosphate (n-C16:0) | cytosol | - | B21_01098 and B21_01094 | -
Acylphosphatase (C16:0) | Hexadecanoyl-phosphate (n-C16:0) + H2O => Hexadecanoate (n-C16:0) + 2 H+ + Phosphate | cytosol | - | B21_00979 | -
2-acyl-glycerophospho-ethanolamine acyltransferase (n-C16:0) | ATP + 2-Acyl-sn-glycero-3-phosphoethanolamine (n-C16:0) + Hexadecanoate (n-C16:0) => AMP + Diphosphate + phosphatidylethanolamine (dihexadecanoyl, n-C16:0) | cytosol | 2.3.1.40 | B21_02645 | -
2-acyl-glycerophospho-glycerol acyltransferase (n-C16:0) | ATP + Hexadecanoate (n-C16:0) + 2-Acyl-sn-glycero-3-phosphoglycerol (n-C16:0) => AMP + Diphosphate + Phosphatidylglycerol (dihexadecanoyl, n-C16:0) | cytosol | - | B21_02645 | -
Acyl-(acyl carrier protein):phosphate acyltransferase (C16:1) | cis-hexadec-9-enoyl-[acyl-carrier protein] (n-C16:1) + H+ + Phosphate => acyl carrier protein + Hexadecanoyl-phosphate (n-C16:1) | cytosol | - | B21_01098 and B21_01094 | -
Acylphosphatase (C16:1) | H2O + Hexadecanoyl-phosphate (n-C16:1) => 2 H+ + Hexadecenoate (n-C16:1) + Phosphate | cytosol | - | B21_00979 | -
2-acyl-glycerophospho-ethanolamine acyltransferase (n-C16:1) | ATP + 2-Acyl-sn-glycero-3-phosphoethanolamine (n-C16:1) + Hexadecenoate (n-C16:1) => AMP + Diphosphate + phosphatidylethanolamine (dihexadec-9enoyl, n-C16:1) | cytosol | - | B21_02645 | -
2-acyl-glycerophospho-glycerol acyltransferase (n-C16:1) | ATP + 2-Acyl-sn-glycero-3-phosphoglycerol (n-C16:1) + Hexadecenoate (n-C16:1) => AMP + Phosphatidylglycerol (dihexadec-9-enoyl, n-C16:1) + Diphosphate | cytosol | - | B21_02645 | -
Acyl-(acyl carrier protein):phosphate acyltransferase (C18:0) | Octadecanoyl-ACP (n-C18:0ACP) + H+ + Phosphate => Octadecanoyl-phosphate (n-C18:0) + acyl carrier protein | cytosol | - | B21_01098 and B21_01094 | -
Acylphosphatase (C18:0) | Octadecanoyl-phosphate (n-C18:0) + H2O => octadecanoate (n-C18:0) + 2 H+ + Phosphate | cytosol | - | B21_00979 | -
2-acyl-glycerophospho-ethanolamine acyltransferase (n-C18:0) | ATP + octadecanoate (n-C18:0) + 2-Acyl-sn-glycero-3-phosphoethanolamine (n-C18:0) => AMP + Diphosphate + phosphatidylethanolamine (dioctadecanoyl, n-C18:0) | cytosol | 2.3.1.40 | B21_02645 | -
2-acyl-glycerophospho-glycerol acyltransferase (n-C18:0) | ATP + octadecanoate (n-C18:0) + 2-Acyl-sn-glycero-3-phosphoglycerol (n-C18:0) => AMP + Diphosphate + Phosphatidylglycerol (dioctadecanoyl, n-C18:0) | cytosol | - | B21_02645 | -
Acyl-(acyl carrier protein):phosphate acyltransferase (C18:1) | cis-octadec-11-enoyl-[acyl-carrier protein] (n-C18:1) + H+ + Phosphate => acyl carrier protein + Octadecanoyl-phosphate (n-C18:1) | cytosol | - | B21_01098 and B21_01094 | -
Acylphosphatase (C18:1) | Octadecanoyl-phosphate (n-C18:1) + H2O => 2 H+ + Phosphate + octadecenoate (n-C18:1) | cytosol | - | B21_00979 | -
2-acyl-glycerophospho-ethanolamine acyltransferase (n-C18:1) | ATP + 2-Acyl-sn-glycero-3-phosphoethanolamine (n-C18:1) + octadecenoate (n-C18:1) => AMP + Diphosphate + phosphatidylethanolamine (dioctadec-11-enoyl, n-C18:1) | cytosol | - | B21_02645 | -

Subsystem: Glycerophospholipid Metabolism